One subsystem of AGORA2 Lactobacillus iners SPIN 2503V10 D, a genome-scale metabolic model of Lactobacillus iners SPIN 2503V10 D, version 2.01: 3 reactions and 3 genes.
Reactions are grouped by the subsystem they have in other AGORA2 strains.

1. adenylsuccinate lyase, EC 4.3.2.2
   N6-(1,2-Dicarboxyethyl)-AMP <-> AMP + Fumarate  (cytoplasm)
   Genes: WP_006728889.1 or HMPREF9215_RS03590 or HMPREF9215_RS03590 or WP_006728889.1

2. adenylosuccinate lyase, EC 4.3.2.2
   (S)-2-[5-Amino-1-(5-phospho-D-ribosyl)imidazole-4-carboxamido]succinate <-> 5-Amino-1-(5-Phospho-D-ribosyl)imidazole-4-carboxamide + Fumarate  (cytoplasm)
   Genes: HMPREF9215_RS03590 or WP_006728889.1 or WP_006728889.1 or HMPREF9215_RS03590

3. phosphoribosylaminoimidazole synthase, EC 6.3.3.1
   ATP + 2-(Formamido)-N1-(5-phospho-D-ribosyl)acetamidine -> ADP + 5-amino-1-(5-phospho-D-ribosyl)imidazole + 2 proton + hydrogenphosphate  (cytoplasm)
   Genes: 879296.3.709_11.peg

Genes: WP_006728889.1, HMPREF9215_RS03590, 879296.3.709_11.peg

Subsystem: Purine synthesis